One subsystem of metebolic_model_Methylocystis_parvus (xinlia/BuildGEM), a genome-scale metabolic model of an organism or community that the file does not name: 11 reactions and 11 genes.
The model file names no subsystems; reactions are grouped by the subsystem or pathway that their identifiers have in BiGG, VMH, KEGG or MetaCyc, so a group may be only a fragment of its pathway.

reaction | equation | compartment | EC | gene rule | PMID
5-Amino-2-oxopentanoate:2-oxoglutarate aminotransferase | 2-Oxoglutarate + L-histidinol-phosphate <=> L-Glutamate + imidazole acetol-phosphate | cytosol | 2.6.1.9 | O5O_RS0122230 | -
N-Formyl-L-glutamate amidohydrolase | H2O + N-Formyl-L-glutamate <=> L-Glutamate + Formate | cytosol | 3.5.1.68 | O5O_RS0114860 | -
1-(5-phospho-D-ribosyl)-ATP:diphosphate phospho-alpha-D-ribosyl-transferase | ATP + PRPP => PPi + H+ + Phosphoribosyl-ATP | cytosol | 2.4.2.17 | O5O_RS0113225 | -
Phosphoribosyl-ATP pyrophosphohydrolase | H2O + Phosphoribosyl-ATP => PPi + 2 H+ + Phosphoribosyl-AMP | cytosol | 3.6.1.31 | O5O_RS0123380 | -
1-(5-phospho-D-ribosyl)-AMP 1,6-hydrolase | H2O + Phosphoribosyl-AMP <=> phosphoribosylformiminoaicar-phosphate | cytosol | 3.5.4.19 | O5O_RS0122345 | -
L-Histidinol-phosphate phosphohydrolase | H2O + L-histidinol-phosphate => Phosphate + L-Histidinol | cytosol | 3.1.3.15 | O5O_RS0114855 | -
L-Histidinol:NAD+ oxidoreductase | NAD + L-Histidinol <=> NADH + H+ + L-Histidinal | cytosol | 1.1.1.23 | O5O_RS0102140 | -
L-Histidinal:NAD+ oxidoreductase | H2O + NAD + L-Histidinal => NADH + 2 H+ + L-Histidine | cytosol | 1.1.1.23 | O5O_RS0102140 | -
Imidazole-glycerol-3-phosphate synthase | L-Glutamine + phosphoribulosylformimino-AICAR-phosphate => L-Glutamate + 2 H+ + D-erythro-imidazol-glycerol-phosphate + AICAR | cytosol | 2.4.2.-, 4.1.3.-, 4.3.2.10 | O5O_RS0112510 or O5O_RS0123390 | -
D-erythro-1-(Imidazol-4-yl)glycerol 3-phosphate hydro-lyase | D-erythro-imidazol-glycerol-phosphate => H2O + imidazole acetol-phosphate | cytosol | 4.2.1.19 | O5O_RS0112500 | -
Imidazole acetaldehyde:NAD+ oxidoreductase | H2O + NAD + Imidazole acetaldehyde => NADH + 2 H+ + 4-Imidazoleacetate | cytosol | 1.2.1.3 | O5O_RS0103435 | -

Subsystem: Histidine metabolism